A KEGG organism pathway
Organism: Bacillus velezensis UCMB5036 (Prokaryotes > Bacteria > Bacilli > Bacillus)
The steps and any description are KEGG's general ones. This genome's genes are matched to them by orthology.

Reactions:
  L-Asparagine => L-Aspartate. L-Asparagine + H2O <=> L-Aspartate + Ammonia (R00485, EC 3.5.1.1). Catalysed by L-asparaginase: ansZ (BAM5036_0255), ansA (BAM5036_2096).
  3-Cyano-L-alanine => gamma-Glutamyl-beta-cyanoalanine. 3-Cyano-L-alanine + L-Glutamate <=> gamma-Glutamyl-beta-cyanoalanine + H2O (R03970, EC 2.3.2.2). Catalysed by gamma-glutamyltranspeptidase / glutathione hydrolase: ggt (BAM5036_1790).
  3-Aminopropiononitrile => gamma-Glutamyl-beta-aminopropiononitrile. 3-Aminopropiononitrile + L-Glutamate <=> gamma-Glutamyl-beta-aminopropiononitrile + H2O (R03971, EC 2.3.2.2). Catalysed by gamma-glutamyltranspeptidase / glutathione hydrolase: ggt.
  Glycine <=> L-Serine. 5,10-Methylenetetrahydrofolate + Glycine + H2O <=> Tetrahydrofolate + L-Serine (R00945, EC 2.1.2.1). Catalysed by glycine hydroxymethyltransferase: glyA (BAM5036_3336).

Name of this pathway: Cyanoamino acid metabolism - Bacillus velezensis UCMB5036
KEGG pathway baml00460
Class: Metabolism > Metabolism of other amino acids
